Fatty acid elongation in an organism or community that the file does not name
Subsystem of cotewii_protein (tomstoten/bionetwork_project), a genome-scale metabolic model of an organism or community that the file does not name. It holds 8 reactions and 2 genes.
The model file names no subsystems; reactions are grouped by the subsystem or pathway that their identifiers have in BiGG, VMH, KEGG or MetaCyc, so a group may be only a fragment of its pathway.
Gene identifiers with a prefix, such as dex:HWD60_13890, appear to be sequence matches in KEGG and can belong to other species.

1. Enoyl-Coa Hydratase (C8:0) (rxn34729_c), EC 4.2.1.17, 4.2.1.74
   (S)-Hydroxyoctanoyl-CoA <=> (2E)-Octenoyl-CoA + H2O  (cytosol)
   Genes: dex:HWD60_13890

2. Enoyl-Coa Hydratase (C6:0) (rxn34728_c), EC 4.2.1.-, 4.2.1.17, 4.2.1.74
   (S)-Hydroxyhexanoyl-CoA <=> (2E)-Hexenoyl-CoA + H2O  (cytosol)
   Genes: dex:HWD60_13890

3. Enoyl-Coa Hydratase (C14:0) (rxn34732_c), EC 4.2.1.17, 4.2.1.74
   (S)-3-Hydroxytetradecanoyl-CoA <=> (2E)-Tetradecenoyl-CoA + H2O  (cytosol)
   Genes: dex:HWD60_13890

4. Enoyl-Coa Hydratase (C12:0) (rxn34731_c), EC 4.2.1.17, 4.2.1.74
   (S)-3-Hydroxydodecanoyl-CoA <=> (2E)-Dodecenoyl-CoA + H2O  (cytosol)
   Genes: dex:HWD60_13890

5. Enoyl-Coa Hydratase (C10:0) (rxn34730_c), EC 4.2.1.17, 4.2.1.74
   (S)-Hydroxydecanoyl-CoA <=> (2E)-Decenoyl-CoA + H2O  (cytosol)
   Genes: dex:HWD60_13890

6. (3S)-3-Hydroxyacyl-CoA hydro-lyase (rxn06216_c), EC 4.2.1.-, 4.2.1.134, 4.2.1.17
   (S)-3-Hydroxyacyl-CoA <=> trans-2-Enoyl-CoA + H2O  (cytosol)
   Genes: dex:HWD60_13890

7. Enoyl-Coa Hydratase (C16:0) (rxn34733_c), EC 4.2.1.17, 4.2.1.74
   (S)-3-Hydroxyhexadecanoyl-CoA <=> (2E)-Hexadecenoyl-CoA + H2O  (cytosol)
   Genes: dex:HWD60_13890

8. Palmitoyl-Coa Deacylase (rxn20503_c), EC 3.1.2.2, 3.1.2.22
   Palmitoyl-CoA + H2O => Palmitate + CoA + H+  (cytosol)
   Genes: non:NOS3756_20210